filtered-Reactions.tbl (DriesClose/Validation-PaRMMoSaHN): acetaldehyde biosynthesis I
Organism: an organism or community that the file does not name
17 reactions and 5 genes.

- NAD + Ethanol <-> H+ + NADH + Acetaldehyde in the cytosol. Ethanol:NAD+ oxidoreductase (EC 1.1.1.1), encoded by EGBHEG_22150 or EGBHEG_23635. KEGG R00754; MetaNetX MNXR95725.
- NAD + Glycerol <-> H+ + NADH + D-Glyceraldehyde in the cytosol. Glycerol:NAD+ oxidoreductase (EC 1.1.1.1), encoded by EGBHEG_13255 or EGBHEG_22150 or EGBHEG_23635. KEGG R01036; MetaNetX MNXR95709.
- NAD + Retinol <-> H+ + NADH + Retinal in the cytosol. Retinol:NAD+ oxidoreductase (EC 1.1.1.1), encoded by EGBHEG_22150 or EGBHEG_23635. KEGG R02124; MetaNetX MNXR103439.
- H+ + NADH + Propanal <-> NAD + Optal in the cytosol. Propane-1,3-diol:NAD+ 1-oxidoreductase (EC 1.1.1.1), encoded by EGBHEG_00960 or EGBHEG_12345 or EGBHEG_22150 or EGBHEG_23635. KEGG R02377; MetaNetX MNXR95727.
- NAD + 2-phenylethanol <-> H+ + NADH + alpha-Tolualdehyde in the cytosol. Phenylethylalcohol:NAD+ oxidoreductase (EC 1.1.1.1), encoded by EGBHEG_22150 or EGBHEG_23635. KEGG R02611; MetaNetX MNXR95722.
- NAD + Tyrosol <-> H+ + NADH + 4-Hydroxyphenylacetaldehyde in the cytosol. 4-Hydroxyphenylethanol:NAD+ oxidoreductase (EC 1.1.1.1), encoded by EGBHEG_22150 or EGBHEG_23635. KEGG R04304; MetaNetX MNXR108795.
- NAD + 5beta-Cholestane-3alpha,7alpha,26-triol <-> H+ + NADH + 3alpha,7alpha-Dihydroxy-5beta-cholestan-26-al in the cytosol. rxn03282 (EC 1.1.1.1), encoded by EGBHEG_22150 or EGBHEG_23635. KEGG R04805; MetaNetX MNXR109129.
- NAD + 3,4-Dihydroxyphenylethyleneglycol <-> H+ + NADH + 3,4-Dihydroxymandelaldehyde in the cytosol. 3,4-Dihydroxyphenylethyleneglycol:NAD+ oxidoreductase (EC 1.1.1.1), encoded by EGBHEG_22150 or EGBHEG_23635. KEGG R04880; MetaNetX MNXR94833.
- NAD + Isoamyl alcohol <-> H+ + NADH + 3-Methylbutanal in the cytosol. 3-Methylbutanol:NAD(P) oxidoreductase (EC 1.1.1.1), encoded by EGBHEG_22150 or EGBHEG_23635. MetaNetX MNXR95720.
- NAD + 1-Naphthalenemethanol <-> H+ + NADH + 1-Naphthaldehyde in the cytosol. 1-hydroxymethylnaphthalene:NAD+ oxidoreductase (EC 1.1.1.1), encoded by EGBHEG_22150 or EGBHEG_23635. KEGG R06917; MetaNetX MNXR110642.
- NAD + (2-Naphthyl)methanol <-> H+ + NADH + 2-Naphthaldehyde in the cytosol. (2-naphthyl)methanol:NAD+ oxidoreductase (EC 1.1.1.1), encoded by EGBHEG_22150 or EGBHEG_23635. KEGG R06927; MetaNetX MNXR110652.
- H+ + NADH + Chloral hydrate -> H2O + NAD + Trichloroethanol in the cytosol. Trichloroethanol:NAD+ oxidoreductase (EC 1.1.1.1), encoded by EGBHEG_22150 or EGBHEG_23635. KEGG R07105; MetaNetX MNXR110813.
- H+ + NADH + Aldophosphamide <-> NAD + Alcophosphamide in the cytosol. alcophosphamide:NAD+ oxidoreductase (EC 1.1.1.1), encoded by EGBHEG_22150 or EGBHEG_23635. KEGG R08281; MetaNetX MNXR111836.
- NAD + 2-Phenyl-1,3-propanediol monocarbamate <-> H+ + NADH + 3-Carbamoyl-2-phenylpropionaldehyde in the cytosol. 2-phenyl-1,3-propanediol monocarbamate:NAD+ oxidoreductase (EC 1.1.1.1), encoded by EGBHEG_22150 or EGBHEG_23635. KEGG R08306; MetaNetX MNXR111858.
- NAD + 4-Hydroxy-5-phenyltetrahydro-1,3-oxazin-2-one <-> H+ + NADH + 5-Phenyl-1,3-oxazinane-2,4-dione in the cytosol. 4-hydroxy-5-phenyltetrahydro-1,3-oxazin-2-one:NAD+ oxidoreductase (EC 1.1.1.1), encoded by EGBHEG_22150 or EGBHEG_23635. KEGG R08310; MetaNetX MNXR111862.
- NAD + trans-3-Chloro-2-propene-1-ol <-> H+ + NADH + 3-Chloroallyl aldehyde in the cytosol. trans-3-Chloro-2-propene-1-ol:NAD+ oxidoreductase (EC 1.1.1.1), encoded by EGBHEG_22150 or EGBHEG_23635. KEGG R05233; MetaNetX MNXR109409.
- NAD + cis-3-Chloro-2-propene-1-ol <-> H+ + NADH + cis-3-Chloroallyl aldehyde in the cytosol. cis-3-Chloro-2-propene-1-ol:NAD+ oxidoreductase (EC 1.1.1.1), encoded by EGBHEG_22150 or EGBHEG_23635. KEGG R05234; MetaNetX MNXR109410.

Genes: EGBHEG_22150, EGBHEG_23635, EGBHEG_13255, EGBHEG_00960, EGBHEG_12345